Vitamin B6 metabolism in Helicobacter pylori oki102
Subsystem of 1382920.3 (emmamglass/PATHGENN), a genome-scale metabolic model of Helicobacter pylori oki102. It holds 4 reactions and 4 genes.
The model file names no subsystems; reactions are grouped by the subsystem or pathway that their identifiers have in BiGG, VMH, KEGG or MetaCyc, so a group may be only a fragment of its pathway.
The model names genes by KEGG entries, such as rhj:HZY79_12550. These are probably homologs, not this organism's own genes.

1. NAD-dependent threonine 4-phosphate dehydrogenase (rxn03951_c), EC 1.1.1.262
   4-(Phosphonooxy)-threonine + NAD ⇌ 2-Amino-3-oxo-4-phosphonooxybutyrate + NADH + H+  (cytosol)
   Genes: rhj:HZY79_12550 or hpy:HP1583

2. rxn05116 (rxn05116_c)
   H+ + 2-Amino-3-oxo-4-phosphonooxybutyrate → 3-Amino-2-oxopropyl phosphate + CO2  (cytosol)
   Genes: rhj:HZY79_12550 or hpy:HP1583

3. pyridoxine 5'-phosphate synthase (rxn04070_c), EC 2.6.99.2
   3-Amino-2-oxopropyl phosphate + 1-deoxy-D-xylulose5-phosphate → Pyridoxine phosphate + 2 H2O + Phosphate + H+  (cytosol)
   Genes: hpyb:HPOKI102_08115

4. O-Phospho-4-hydroxy-L-threonine phospho-lyase (adding water) (rxn03446_c), EC 4.2.3.1
   H2O + 4-(Phosphonooxy)-threonine → 4-Hydroxy-L-threonine + Phosphate  (cytosol)
   Genes: hpyb:HPOKI102_00780